TCA cycle in Paenibacillus tuaregi Marseille P2472
Subsystem of EMBL GEMs Paenibacillus tuaregi Marseille P2472, a genome-scale metabolic model of Paenibacillus tuaregi Marseille P2472. It holds 3 reactions and 4 genes.
The model file names no subsystems; reactions are grouped by the subsystem or pathway that their identifiers have in BiGG, VMH, KEGG or MetaCyc, so a group may be only a fragment of its pathway.

1. FRD5, EC 1.3.99.1
   Fumarate + Menaquinol 6 -> Succinate + Menaquinone 6  (cytosol)

2. 2-oxoglutarate synthase (rev), EC 1.2.7.3
   2-Oxoglutarate + CoA + H+ + Oxidized ferredoxin -> CO2 + Succinyl-CoA + Reduced ferredoxin  (cytosol)
   Genes: WP_068619195.1 and WP_068619197.1

3. Pyruvate dehydrogenase (dihydrolipoamide dehydrogenase) reversible, EC 1.8.1.4
   NAD+ + Dihydrolipoamide -> H+ + NADH + Lipoamide  (cytosol)
   Genes: WP_068617502.1 or WP_068621347.1